Benzoxazinoid biosynthesis in Methylibium petroleiphilum (strain PM1)
Subsystem of Path2Models BMID000000140793, a genome-scale metabolic model of Methylibium petroleiphilum (strain PM1). It holds 1 reaction and 3 genes.
The model assigns no subsystems; reactions are grouped by the KEGG pathway of their KEGG reaction, so a group may be only a fragment of its pathway. Arrows are two-way because the pipeline did not curate directions.

1. (1S,2R)-1-C-(indol-3-yl)glycerol 3-phosphate D-glyceraldehyde-3-phosphate-lyase, EC 4.1.2.8, 4.2.1.20
   indole + D-glyceraldehyde 3-phosphate <-> (1S,2R)-1-C-(indol-3-yl)glycerol 3-phosphate(2-)  (intracellular)
   Genes: Mpe_A2156 or MetaCyc_GHBE_2185_MONOMER or MetaCyc_GHBE_2186_MONOMER